One subsystem of S58_minglc_871_04-11-2021 (andreas-wagner-uzh/community-assembly-2022), a genome-scale metabolic model of an organism or community that the file does not name: 18 reactions.
The model file names no subsystems; reactions are grouped by the subsystem or pathway that their identifiers have in BiGG, VMH, KEGG or MetaCyc, so a group may be only a fragment of its pathway.

1. 1-Pyrroline-4-hydroxy-2-carboxylate aminohydrolase (decyclizing)
   H2O + 1-Pyrroline-4-hydroxy-2-carboxylate => NH3 + 2,5-Dioxopentanoate  (cytosol)

2. L-Arginine,NADPH:oxygen oxidoreductase (nitric-oxide-forming)
   NADPH + O2 + L-Arginine + H+ => H2O + NADP + N-(omega)-Hydroxyarginine  (cytosol)

3. 4-acetamidobutyrate deacetylase
   H2O + 4-Acetamidobutanoate => Acetate + 4abut  (cytosol)

4. 4-Guanidinobutanoate amidinohydrolase
   H2O + 4-Guanidinobutanoate <=> urea + 4abut  (cytosol)

5. L-Arginine:glycine amidinotransferase
   L-Arginine + 4abut => Ornithine + 4-Guanidinobutanoate  (cytosol)

6. L-Ornithine ammonia-lyase(cyclizing)
   Ornithine <=> NH3 + L-Proline  (cytosol)

7. L-proline:NAD+ 2-oxidoreductase
   NAD + L-Proline => NADH + H+ + 1-Pyrroline-2-carboxylate  (cytosol)

8. L-Ornithine:2-oxo-acid aminotransferase
   2-Oxoglutarate + Ornithine <=> L-Glutamate + glu5sa  (cytosol)

9. L-Glutamate 5-semialdehyde:NAD+ oxidoreductase
   H2O + NAD + glu5sa <=> NADH + L-Glutamate + H+  (cytosol)

10. L-Arginine,NADPH:oxygen oxidoreductase (nitric-oxide-forming)
   3 NADPH + 4 O2 + 2 L-Arginine + 3 H+ <=> 4 H2O + 3 NADP + 2 citr-L + 2 no  (cytosol)

11. L-Arginine iminohydrolase
   H2O + L-Arginine <=> NH3 + citr-L  (cytosol)

12. D-Aspartate:2-oxoglutarate aminotransferase
   Oxaloacetate + (2S,4R)-2-amino-4-hydroxypentanedioate => D-Aspartate + (2R)-2-hydroxy-4-oxopentanedioate  (cytosol)

13. N-Carbamoylputrescine amidohydrolase
   H2O + N-Carbamoylputrescine => CO2 + NH3 + Putrescine  (cytosol)

14. putrescine:pyruvate aminotransferase
   Pyruvate + Putrescine => L-Alanine + 4-Aminobutanal  (cytosol)

15. trans-4-Hydroxy-L-proline:NAD+ 5-oxidoreductase
   NADH + H+ + 3-Hydroxy-L-1-pyrroline-5-carboxylate => NAD + trans-4-Hydroxy-L-proline  (cytosol)

16. trans-4-Hydroxy-L-proline 2-epimerase
   trans-4-Hydroxy-L-proline <=> cis-4-Hydroxy-D-proline  (cytosol)

17. trans-4-Hydroxy-L-proline:NAD+ oxidoreductase
   FAD + trans-4-Hydroxy-L-proline => fadh2 + 3-Hydroxy-L-1-pyrroline-5-carboxylate  (cytosol)

18. trans-4-Hydroxy-L-proline:NADP+ 5-oxidoreductase
   NADPH + H+ + 3-Hydroxy-L-1-pyrroline-5-carboxylate => NADP + trans-4-Hydroxy-L-proline  (cytosol)

Subsystem: Arginine and proline metabolism